One subsystem of Gut microbiome atlas model msp_0627, a genome-scale metabolic model of Bifidobacterium breve (metagenomic species pangenome msp_0627): 3 reactions.
The model file names no subsystems; reactions are grouped by the subsystem or pathway that their identifiers have in BiGG, VMH, KEGG or MetaCyc, so a group may be only a fragment of its pathway.

1. D-Glucuronolactone:NAD+ oxidoreductase, EC 1.2.1.3
   2 H2O + NAD + Glucurone => NADH + 3 H+ + D-Glucarate  (cytosol)

2. rxn07486, EC 2.7.1.69
   L-Ascorbate + H+ + Protein N-pros-phosphohistidine => Protein histidine + L-Ascorbate 6-phosphate  (cytosol)

3. rxn07489, EC 3.1.3.-
   H2O + L-Galactose 1-phosphate => Phosphate + H+ + L-Galactose  (cytosol)

Subsystem: Ascorbate and aldarate metabolism